Sulfur cycle - Methylotenera mobilis
KEGG pathway mmb01320
Organism: Methylotenera mobilis (Prokaryotes > Bacteria > Betaproteobacteria > Methylotenera)
Derived from the reference map by orthology, which does not show that the pathway is active here.
Class: Pathway map

## Reactions
* Sulfate => Adenylyl sulfate. ATP + Sulfate <=> Diphosphate + Adenylyl sulfate (R00529, EC 2.7.7.4). Catalysed by sulfate adenylyltransferase subunit 1: Mmol_1002; sulfate adenylyltransferase subunit 2: Mmol_1003.
* 3'-Phosphoadenylyl sulfate => Sulfite. Thioredoxin + 3'-Phosphoadenylyl sulfate <=> Thioredoxin disulfide + Sulfite + Adenosine 3',5'-bisphosphate (R02021, EC 1.8.4.8). Catalysed by phosphoadenosine phosphosulfate reductase: Mmol_1004.
* Sulfite => Hydrogen sulfide. Hydrogen sulfide + 3 NADP+ + 3 H2O <=> Sulfite + 3 NADPH + 3 H+ (R00858, EC 1.8.1.2). Catalysed by sulfite reductase (NADPH) hemoprotein beta-component: Mmol_1006, Mmol_1441.
* Thiosulfate => Sulfate. Thiosulfate + 5 H2O + 8 Ferricytochrome c <=> 2 Sulfate + 8 Ferrocytochrome c + 10 H+ (R10151). Catalysed by sulfur-oxidizing protein SoxY: Mmol_0068, Mmol_2118, Mmol_2230; sulfur-oxidizing protein SoxZ: Mmol_2229.
* Hydrogen sulfide => Sulfur. Hydrogen sulfide + 2 Ferricytochrome c <=> Sulfur + 2 Ferrocytochrome c + 2 H+ (R09499, EC 1.8.2.3). Catalysed by sulfide dehydrogenase [flavocytochrome c] flavoprotein chain: Mmol_0065, Mmol_0670; cytochrome subunit of sulfide dehydrogenase: Mmol_0669.
* Hydrogen sulfide => L-Cysteine. O-Acetyl-L-serine + Hydrogen sulfide <=> L-Cysteine + Acetate (R00897, EC 2.5.1.47). Catalysed by cysteine synthase: Mmol_0796.

## Modules complete in this genome
* Cysteine biosynthesis, serine => cysteine (M00021)
* Sulfide oxidation, sulfide => sulfur (M00985)
